Pathway: Biosynthesis of secondary metabolites - Streptomyces californicus (part 2 of 3)
KEGG pathway scal01110
Organism: Streptomyces californicus (Prokaryotes > Bacteria > Actinomycetota > Streptomyces)
Derived from the reference map by orthology, which does not show that the pathway is active here.
Only part of this genome's gene assignments is listed here.

Ergothioneine biosynthesis, bacteria, histidine => ergothioneine (module M01062, partly present):
3) gamma-L-Glutamyl-L-cysteine + Hercynine => gamma-L-Glutamyl-S-(hercyn-2-yl)-L-cysteine S-oxide. Hercynine + gamma-L-Glutamyl-L-cysteine + Oxygen <=> gamma-L-Glutamyl-S-(hercyn-2-yl)-L-cysteine S-oxide + H2O (R11013, EC 1.14.99.50). Catalysed by gamma-glutamyl hercynylcysteine S-oxide synthase: egtB (I6J39_32355).
4) gamma-L-Glutamyl-S-(hercyn-2-yl)-L-cysteine S-oxide => S-(Hercyn-2-yl)-L-cysteine S-oxide. gamma-L-Glutamyl-S-(hercyn-2-yl)-L-cysteine S-oxide + H2O <=> S-(Hercyn-2-yl)-L-cysteine S-oxide + L-Glutamate (R11021, EC 3.5.1.118). Catalysed by gamma-glutamyl hercynylcysteine S-oxide hydrolase: egtC (I6J39_32350).
5) S-(Hercyn-2-yl)-L-cysteine S-oxide => Ergothioneine. Reaction R11023.

dTDP-6-deoxy-D-allose biosynthesis (module M00794, partly present):
1) dTDP-4-oxo-6-deoxy-D-glucose <=> dTDP-4-oxo-6-deoxy-D-allose. Reaction R06437.
2) dTDP-4-oxo-6-deoxy-D-allose <=> dTDP-6-deoxy-D-allose. dTDP-6-deoxy-D-allose + NAD+ <=> dTDP-4-oxo-6-deoxy-D-allose + NADH + H+ (R06438, EC 1.1.1.364). Catalysed by dTDP-4-dehydro-6-deoxy-alpha-D-gulose 4-ketoreductase: I6J39_29640. Alternatively: dTDP-6-deoxy-D-allose + NADP+ <=> dTDP-4-oxo-6-deoxy-D-allose + NADPH + H+ (R10573, EC 1.1.1.364). Catalysed by dTDP-4-dehydro-6-deoxy-alpha-D-gulose 4-ketoreductase: I6J39_29640.

Zeaxanthin biosynthesis, lycopene => beta-carotene => zeaxanthin (module M01045, partly present):
1) Lycopene <=> gamma-Carotene (R05341, EC 5.5.1.19). Catalysed by lycopene beta-cyclase: I6J39_04375.
2) gamma-Carotene <=> beta-Carotene (R03824, EC 5.5.1.19). Catalysed by lycopene beta-cyclase: I6J39_04375.
3) beta-Carotene <=> beta-Cryptoxanthin. Reaction R07558.
4) beta-Cryptoxanthin <=> Zeaxanthin. Reaction R07559.

Further reactions:
  Malonyl-CoA <=> 3,5,7,9,11,13,15-Heptaoxo-hexadecanoyl-[acp]. 8 Malonyl-CoA + Acyl-carrier protein <=> 3,5,7,9,11,13,15-Heptaoxo-hexadecanoyl-[acp] + 8 CO2 + 8 CoA (R09258, EC 2.3.1.-). Catalysed by minimal PKS ketosynthase (KS/KS alpha): I6J39_09855; minimal PKS chain-length factor (CLF/KS beta): I6J39_09860.
  3,5,7,9,11,13,15-Heptaoxo-hexadecanoyl-[acp] <=> 7,9,12-Octaketide intermediate 1 (R09259). Catalysed by minimal PKS ketosynthase (KS/KS alpha): I6J39_09855; minimal PKS chain-length factor (CLF/KS beta): I6J39_09860.
  Malonamoyl-[acyl-carrier protein] + Malonyl-CoA <=> 18-Carbamoyl-3,5,7,9,11,13,15,17-octaoxooctadecanoyl-[acp]. Malonamoyl-[acyl-carrier protein] + 8 Malonyl-CoA <=> 18-Carbamoyl-3,5,7,9,11,13,15,17-octaoxooctadecanoyl-[acp] + 8 CO2 + 8 CoA (R11516, EC 2.3.1.260). Catalysed by minimal PKS ketosynthase (KS/KS alpha): I6J39_09855; minimal PKS chain-length factor (CLF/KS beta): I6J39_09860.
  Malonyl-CoA <=> 3,5,7,9,11,13,15,17,19-Nonaoxo-eicosanoyl-[acp]. 10 Malonyl-CoA + Acyl-carrier protein <=> 3,5,7,9,11,13,15,17,19-Nonaoxo-eicosanoyl-[acp] + 10 CO2 + 10 CoA (R06643, EC 2.3.1.235, 2.3.1.-). Catalysed by minimal PKS ketosynthase (KS/KS alpha): I6J39_09855; minimal PKS chain-length factor (CLF/KS beta): I6J39_09860.
  OPC8-CoA <=> trans-2-Enoyl-OPC8-CoA. OPC8-CoA + FAD <=> trans-2-Enoyl-OPC8-CoA + FADH2 (R07888, EC 1.3.3.6). Catalysed by acyl-CoA oxidase: I6J39_01585, I6J39_02770.
  3-Oxo-OPC8-CoA <=> OPC6-CoA. OPC6-CoA + Acetyl-CoA <=> CoA + 3-Oxo-OPC8-CoA (R07891, EC 2.3.1.16). Catalysed by acetyl-CoA acyltransferase: I6J39_08610, I6J39_28395.
  OPC6-CoA <=> trans-2-Enoyl-OPC6-CoA. OPC6-CoA + FAD <=> trans-2-Enoyl-OPC6-CoA + FADH2 (R07892, EC 1.3.3.6). Catalysed by acyl-CoA oxidase: I6J39_01585, I6J39_02770.
  3-Oxo-OPC6-CoA <=> OPC4-CoA. OPC4-CoA + Acetyl-CoA <=> CoA + 3-Oxo-OPC6-CoA (R07895, EC 2.3.1.16). Catalysed by acetyl-CoA acyltransferase: I6J39_08610, I6J39_28395.
  OPC4-CoA <=> trans-2-Enoyl-OPC4-CoA. OPC4-CoA + FAD <=> trans-2-Enoyl-OPC4-CoA + FADH2 (R07896, EC 1.3.3.6). Catalysed by acyl-CoA oxidase: I6J39_01585, I6J39_02770.
  3-Oxo-OPC4-CoA <=> (+)-7-Isojasmonic acid CoA. (+)-7-Isojasmonic acid CoA + Acetyl-CoA <=> CoA + 3-Oxo-OPC4-CoA (R07899, EC 2.3.1.16). Catalysed by acetyl-CoA acyltransferase: I6J39_08610, I6J39_28395.
  Acetyl-CoA <=> Acetoacetyl-CoA. 2 Acetyl-CoA <=> CoA + Acetoacetyl-CoA (R00238, EC 2.3.1.16, 2.3.1.9). Catalysed by acetyl-CoA C-acetyltransferase: I6J39_00740, I6J39_07160, I6J39_08765, I6J39_12840, I6J39_14045, I6J39_25040, I6J39_29000, I6J39_29580, I6J39_31235; acetyl-CoA acyltransferase: I6J39_08610, I6J39_28395.
  trans-Anhydromevalonate 5-phosphate <=> Isopentenyl phosphate. trans-Anhydromevalonate 5-phosphate <=> Isopentenyl phosphate + CO2 (R12895, EC 4.1.1.126). Catalysed by flavin prenyltransferase: I6J39_14115, I6J39_31770.
  Chorismate <=> 2-Amino-2-deoxyisochorismate. 2-Amino-2-deoxyisochorismate + L-Glutamate <=> Chorismate + L-Glutamine (R08956, EC 2.6.1.86). Catalysed by 2-amino-4-deoxychorismate synthase: I6J39_07700.
  Chorismate <=> Isochorismate (R01717, EC 5.4.4.2). Catalysed by isochorismate synthase: dhbC (I6J39_01055).
  2-Phosphoglycolate <=> Glycolate. 2-Phosphoglycolate + H2O <=> Glycolate + Orthophosphate (R01334, EC 3.1.3.18). Catalysed by phosphoglycolate phosphatase: I6J39_14530.
  Glycolate + Oxygen <=> Glyoxylate + Hydrogen peroxide (R00475, EC 1.1.3.15). Catalysed by glycolate dehydrogenase FAD-linked subunit: I6J39_11910.
  Hydrogen peroxide <=> Oxygen. 2 Hydrogen peroxide <=> Oxygen + 2 H2O (R00009, EC 1.11.1.6). Catalysed by catalase: I6J39_02925, I6J39_24180, I6J39_25910, I6J39_29260.
  Glycine <=> L-Serine. 5,10-Methylenetetrahydrofolate + Glycine + H2O <=> Tetrahydrofolate + L-Serine (R00945, EC 2.1.2.1). Catalysed by glycine hydroxymethyltransferase: I6J39_24785, I6J39_24870, I6J39_25515.
  Glycine <=> Ammonia. Glycine + Tetrahydrofolate + NAD+ <=> 5,10-Methylenetetrahydrofolate + Ammonia + CO2 + NADH + H+ (R01221, EC 1.4.1.27). Catalysed by glycine cleavage system P protein (glycine dehydrogenase): gcvP (I6J39_04005); dihydrolipoyl dehydrogenase: lpdA (I6J39_07980); glycine cleavage system T protein (aminomethyltransferase): gcvT (I6J39_25525); glycine cleavage system H protein: gcvH (I6J39_25520).
  L-Prolyl-[pcp] <=> Pyrrole-2-carbonyl-[pcp]. L-Prolyl-[pcp] + 2 Electron-transferring flavoprotein <=> Pyrrole-2-carbonyl-[pcp] + 2 Reduced electron-transferring flavoprotein (R06747, EC 1.3.8.14). Catalysed by L-prolyl-PCP dehydrogenase: I6J39_15495.
  Demethylmenaquinol <=> Menaquinol. Demethylmenaquinol + S-Adenosyl-L-methionine <=> Menaquinol + S-Adenosyl-L-homocysteine (R09736, EC 2.1.1.163). Catalysed by demethylmenaquinone methyltransferase / 2-methoxy-6-polyprenyl-1,4-benzoquinol methylase: I6J39_20770.
  4-Hydroxybenzoate + all-trans-Polyprenyl diphosphate <=> 4-Hydroxy-3-polyprenylbenzoate. all-trans-Polyprenyl diphosphate + 4-Hydroxybenzoate <=> 4-Hydroxy-3-polyprenylbenzoate + Diphosphate (R05000, EC 2.5.1.39). Catalysed by 4-hydroxybenzoate polyprenyltransferase: I6J39_14125.
  4-Hydroxy-3-polyprenylbenzoate <=> 2-Polyprenylphenol. 2-Polyprenylphenol + CO2 <=> 4-Hydroxy-3-polyprenylbenzoate (R04985, EC 4.1.1.98). Catalysed by 4-hydroxy-3-polyprenylbenzoate decarboxylase: I6J39_14130; flavin prenyltransferase: I6J39_14115, I6J39_31770.
  2-Methoxy-6-all-trans-polyprenyl-1,4-benzoquinol <=> 5-Methoxy-2-methyl-3-(all-trans-polyprenyl)benzene-1,4-diol. S-Adenosyl-L-methionine + 2-Methoxy-6-all-trans-polyprenyl-1,4-benzoquinol <=> S-Adenosyl-L-homocysteine + 5-Methoxy-2-methyl-3-(all-trans-polyprenyl)benzene-1,4-diol (R09737, EC 2.1.1.201). Catalysed by demethylmenaquinone methyltransferase / 2-methoxy-6-polyprenyl-1,4-benzoquinol methylase: I6J39_20770.
  D-Fructose 6-phosphate <=> D-Mannose 6-phosphate. D-Mannose 6-phosphate <=> D-Fructose 6-phosphate (R00772, EC 5.3.1.8). Catalysed by mannose-6-phosphate isomerase: manA (I6J39_12515).
  D-Mannose 6-phosphate <=> D-Mannose 1-phosphate (R01818, EC 5.4.2.8). Catalysed by phosphomannomutase: I6J39_12530, I6J39_22595; mannose-1-phosphate guanylyltransferase / phosphomannomutase: I6J39_04055.
  D-Mannose 1-phosphate <=> GDP-mannose. GTP + D-Mannose 1-phosphate <=> Diphosphate + GDP-mannose (R00885, EC 2.7.7.13). Catalysed by mannose-1-phosphate guanylyltransferase: I6J39_12585; mannose-1-phosphate guanylyltransferase / phosphomannomutase: I6J39_04055.
  Anthranilate <=> Anthraniloyl-CoA. ATP + Anthranilate + CoA <=> AMP + Diphosphate + Anthraniloyl-CoA (R00982, EC 6.2.1.32). Catalysed by 2-aminobenzoate-CoA ligase: I6J39_27975.
  Indoleglycerol phosphate <=> Indole. Indoleglycerol phosphate <=> Indole + D-Glyceraldehyde 3-phosphate (R02340, EC 4.2.1.20). Catalysed by tryptophan synthase alpha chain: I6J39_07270; tryptophan synthase beta chain: trpB.
  L-Methionine <=> S-Adenosyl-L-methionine. Orthophosphate + Diphosphate + S-Adenosyl-L-methionine <=> ATP + L-Methionine + H2O (R00177, EC 2.5.1.6). Catalysed by S-adenosylmethionine synthetase: I6J39_04475.
  L-4-Hydroxyphenylglycine + L-Arginine + L-Serine <=> Nocardicin G. 5 ATP + 3 L-4-Hydroxyphenylglycine + L-Arginine + L-Serine + H2O <=> 5 AMP + 5 Diphosphate + Nocardicin G + L-4-Hydroxyphenylglycyl-L-arginine (R10880). Catalysed by MbtH protein: I6J39_01030, I6J39_22875, I6J39_31685.
  O-Phospho-L-serine <=> N-[(2S)-2-Amino-2-carboxyethyl]-L-glutamate. O-Phospho-L-serine + L-Glutamate <=> N-[(2S)-2-Amino-2-carboxyethyl]-L-glutamate + Orthophosphate (R11705, EC 2.5.1.140). Catalysed by N-(2-amino-2-carboxyethyl)-L-glutamate synthase: sbnA (I6J39_22905), I6J39_31745, sbnA (I6J39_33915).
  Phosphoenolpyruvate <=> 3-Phosphonopyruvate (R00661, EC 5.4.2.9). Catalysed by phosphoenolpyruvate phosphomutase: I6J39_33920.
  2-Hydroxy-5-methyl-1-naphthoate <=> 2,7-Dihydroxy-5-methyl-1-naphthoate. 2-Hydroxy-5-methyl-1-naphthoate + 2 Reduced ferredoxin + 2 H+ + Oxygen <=> 2,7-Dihydroxy-5-methyl-1-naphthoate + 2 Oxidized ferredoxin + H2O (R10796, EC 1.14.15.31). Catalysed by 2-hydroxy-5-methyl-1-naphthoate 7-hydroxylase: I6J39_02245, I6J39_02275, I6J39_20185, I6J39_30810.
  dTDP-glucose <=> dTDP-4-oxo-6-deoxy-D-glucose. dTDP-glucose <=> dTDP-4-oxo-6-deoxy-D-glucose + H2O (R06513, EC 4.2.1.46). Catalysed by dTDP-glucose 4,6-dehydratase: rfbB (I6J39_29685).
  dTDP-4-oxo-6-deoxy-D-glucose <=> dTDP-4-dehydro-beta-L-rhamnose (R06514, EC 5.1.3.13). Catalysed by dTDP-4-dehydrorhamnose 3,5-epimerase: I6J39_29645.
  delta-Carotene <=> alpha-Carotene (R06962, EC 5.5.1.19). Catalysed by lycopene beta-cyclase: I6J39_04375.
  Fe-coproporphyrin III <=> Heme. Fe-coproporphyrin III + 2 Hydrogen peroxide <=> Heme + 2 CO2 + 4 H2O (R11522, EC 1.3.98.5). Catalysed by hydrogen peroxide-dependent heme synthase: I6J39_28455.
  L-Arogenate <=> L-Phenylalanine. L-Arogenate <=> L-Phenylalanine + H2O + CO2 (R00691, EC 4.2.1.51). Catalysed by prephenate dehydratase: pheA.
  O-Acetyl-L-serine + Hydrogen sulfide <=> L-Cysteine. O-Acetyl-L-serine + Hydrogen sulfide <=> L-Cysteine + Acetate (R00897, EC 2.5.1.47). Catalysed by cysteine synthase: I6J39_02030.
  Cadaverine => N-Hydroxycadaverine. Cadaverine + FADH2 + Oxygen <=> N-Hydroxycadaverine + FAD + H2O (R13598, EC 1.14.13.-). Catalysed by putrescine/cadaverine/1,3-diaminopropane N-hydroxylase: I6J39_07060, I6J39_11250, I6J39_29950, I6J39_34655.
  trans,trans-Farnesyl diphosphate <=> di-trans,poly-cis-Undecaprenyl diphosphate. trans,trans-Farnesyl diphosphate + 8 Isopentenyl diphosphate <=> di-trans,poly-cis-Undecaprenyl diphosphate + 8 Diphosphate (R06447, EC 2.5.1.31). Catalysed by undecaprenyl diphosphate synthase: uppS (I6J39_03040), I6J39_09920.
  trans,trans-Farnesyl diphosphate <=> (1E,4S,5E,7R)-Germacra-1(10),5-dien-11-ol. trans,trans-Farnesyl diphosphate + H2O <=> (1E,4S,5E,7R)-Germacra-1(10),5-dien-11-ol + Diphosphate (R07647, EC 4.2.3.22). Catalysed by germacradienol/geosmin synthase: I6J39_00730.
  (1E,4S,5E,7R)-Germacra-1(10),5-dien-11-ol <=> Geosmin. (1E,4S,5E,7R)-Germacra-1(10),5-dien-11-ol + H2O <=> Geosmin + Acetone (R09487, EC 4.1.99.16). Catalysed by germacradienol/geosmin synthase: I6J39_00730.
  Acyl-carrier protein + Malonyl-CoA <=> Malonyl-[acyl-carrier protein]. Malonyl-CoA + Acyl-carrier protein <=> CoA + Malonyl-[acyl-carrier protein] (R01626, EC 2.3.1.39). Catalysed by [acyl-carrier-protein] S-malonyltransferase: I6J39_09310, I6J39_30595.
  Ultra-long-chain mono-unsaturated trans-2-enoyl-[acyl-carrier protein] <=> Ultra-long-chain mono-unsaturated acyl-[acyl-carrier protein]. Ultra-long-chain mono-unsaturated acyl-[acyl-carrier protein] + NAD+ <=> Ultra-long-chain mono-unsaturated trans-2-enoyl-[acyl-carrier protein] + NADH + H+ (R13269, EC 1.3.1.118). Catalysed by meromycolic acid enoyl-[acyl-carrier protein] reductase: fabI (I6J39_06245).
  Ultra-long-chain di-unsaturated trans-2-enoyl-[acyl-carrier protein] <=> Ultra-long-chain di-unsaturated acyl-[acyl-carrier protein]. Ultra-long-chain di-unsaturated acyl-[acyl-carrier protein] + NAD+ <=> Ultra-long-chain di-unsaturated trans-2-enoyl-[acyl-carrier protein] + NADH + H+ (R13273, EC 1.3.1.118). Catalysed by meromycolic acid enoyl-[acyl-carrier protein] reductase: fabI.
  Propanoyl-CoA + Malonyl-CoA <=> 3,5,7,9,11,13,15,17,19-Nonaoxo-henicosanoyl-[acp]. Propanoyl-CoA + 9 Malonyl-CoA + Acyl-carrier protein <=> 3,5,7,9,11,13,15,17,19-Nonaoxo-henicosanoyl-[acp] + 9 CO2 + 9 CoA (R06644, EC 2.3.1.-). Catalysed by minimal PKS ketosynthase (KS/KS alpha): I6J39_09855; minimal PKS chain-length factor (CLF/KS beta): I6J39_09860.
  Acetyl-CoA <=> Malonyl-CoA. ATP + Acetyl-CoA + HCO3- <=> ADP + Orthophosphate + Malonyl-CoA (R00742, EC 6.4.1.2). Catalysed by acetyl-CoA/propionyl-CoA/long-chain acyl-CoA carboxylase, biotin carboxylase, biotin carboxyl carrier protein: I6J39_22625.
  Acetaldehyde <=> Acetate. Acetaldehyde + NAD+ + H2O <=> Acetate + NADH + H+ (R00710, EC 1.2.1.3). Catalysed by aldehyde dehydrogenase (NAD+): I6J39_04430, I6J39_05670, I6J39_08725, I6J39_19450, I6J39_22580.
  Acetate <=> Acetyl-CoA. ATP + Acetate + CoA <=> AMP + Diphosphate + Acetyl-CoA (R00235, EC 6.2.1.1). Catalysed by acetyl-CoA synthetase: acs (I6J39_15220), I6J39_29210.
  Propanoyl-CoA + Acetyl-CoA <=> 2-Methylacetoacetyl-CoA. Propanoyl-CoA + Acetyl-CoA <=> CoA + 2-Methylacetoacetyl-CoA (R00927, EC 2.3.1.16). Catalysed by acetyl-CoA acyltransferase: I6J39_08610, I6J39_28395.
  cis-beta-D-Glucosyl-2-hydroxycinnamate <=> cis-2-Hydroxycinnamate. cis-beta-D-Glucosyl-2-hydroxycinnamate + H2O <=> cis-2-Hydroxycinnamate + D-Glucose (R04998, EC 3.2.1.21). Catalysed by beta-glucosidase: I6J39_20100, I6J39_25830; beta-glucosidase: I6J39_11315, I6J39_14815, I6J39_28710.
  Malonyl-CoA <=> Dodecanoyl-[acyl-carrier protein]. Malonyl-CoA + Acetyl-CoA <=> Dodecanoyl-[acyl-carrier protein] (R11671). Catalysed by 3-oxoacyl-[acyl-carrier protein] reductase: fabG (I6J39_03630), fabG (I6J39_06250), I6J39_06345, I6J39_07170, I6J39_09865, I6J39_09870, I6J39_14050, I6J39_14320, I6J39_27115, I6J39_29435, I6J39_29715, I6J39_30035, fabG (I6J39_30695); [acyl-carrier-protein] S-malonyltransferase: I6J39_09310, I6J39_30595.
  L-Aspartate <=> Oxaloacetate. L-Aspartate + 2-Oxoglutarate <=> Oxaloacetate + L-Glutamate (R00355, EC 2.6.1.1). Catalysed by aspartate aminotransferase: I6J39_21285.
  Phosphoenolpyruvate + Glycerone <=> Pyruvate + Glycerone phosphate (R01012, EC 2.7.1.121). Catalysed by phosphoenolpyruvate---glycerone phosphotransferase subunit DhaK: dhaK (I6J39_01460).
  Glycerone phosphate <=> sn-Glycerol 1-phosphate. sn-Glycerol 1-phosphate + NAD+ <=> Glycerone phosphate + NADH + H+ (R05679, EC 1.1.1.261). Catalysed by glycerol-1-phosphate dehydrogenase [NAD(P)+]: I6J39_31360.
  Glycerone phosphate <=> sn-Glycerol 1-phosphate. sn-Glycerol 1-phosphate + NADP+ <=> Glycerone phosphate + NADPH + H+ (R05680, EC 1.1.1.261). Catalysed by glycerol-1-phosphate dehydrogenase [NAD(P)+]: I6J39_31360.
  Pyruvate <=> Phosphoenolpyruvate. ATP + Pyruvate <=> ADP + Phosphoenolpyruvate (R00200, EC 2.7.1.40). Catalysed by pyruvate kinase: pyk (I6J39_07045), pyk (I6J39_25170).
  Pyruvate <=> Acetyl-CoA. Pyruvate + CoA + NAD+ <=> Acetyl-CoA + CO2 + NADH + H+ (R00209, EC 1.2.1.104). Catalysed by pyruvate dehydrogenase E1 component: aceE (I6J39_07995), aceE (I6J39_09030); dihydrolipoyl dehydrogenase: lpdA; pyruvate dehydrogenase E2 component (dihydrolipoyllysine-residue acetyltransferase): sucB (I6J39_07985).
  Pyruvate <=> Acetyl-CoA. 2 Reduced ferredoxin + Acetyl-CoA + CO2 + 2 H+ <=> 2 Oxidized ferredoxin + Pyruvate + CoA (R01196, EC 1.2.7.11). Catalysed by 2-oxoglutarate/2-oxoacid ferredoxin oxidoreductase subunit alpha: I6J39_21125; 2-oxoglutarate/2-oxoacid ferredoxin oxidoreductase subunit beta: I6J39_21120.
  Oxaloacetate <=> Phosphoenolpyruvate. GTP + Oxaloacetate <=> GDP + Phosphoenolpyruvate + CO2 (R00431, EC 4.1.1.32). Catalysed by phosphoenolpyruvate carboxykinase (GTP): I6J39_22995.
  Oxaloacetate <=> Phosphoenolpyruvate. ITP + Oxaloacetate <=> IDP + Phosphoenolpyruvate + CO2 (R00726, EC 4.1.1.32). Catalysed by phosphoenolpyruvate carboxykinase (GTP): I6J39_22995.
  4-Coumarate <=> 4-Hydroxystyrene. 4-Coumarate <=> 4-Hydroxystyrene + CO2 (R02952, EC 4.1.1.102). Catalysed by flavin prenyltransferase: I6J39_14115, I6J39_31770.
  Sinapyl alcohol <=> Syringyl lignin (R03919, EC 1.11.1.21). Catalysed by catalase-peroxidase: katG (I6J39_02845).
  (S)-4-Hydroxymandelate <=> 4-Hydroxyphenylglyoxylate. (S)-4-Hydroxymandelate + Oxygen <=> 4-Hydroxyphenylglyoxylate + Hydrogen peroxide (R06633, EC 1.1.3.46). Catalysed by 4-hydroxymandelate oxidase: I6J39_11675.
  L-Tyrosine <=> 3,4-Dihydroxy-L-phenylalanine. L-Tyrosine + Oxygen <=> 3,4-Dihydroxy-L-phenylalanine + H2O (R00731, EC 1.14.18.1). Catalysed by tyrosinase: I6J39_22265, I6J39_32740.
  L-Tyrosine <=> 3-(4-Hydroxyphenyl)pyruvate. L-Tyrosine + 2-Oxoglutarate <=> 3-(4-Hydroxyphenyl)pyruvate + L-Glutamate (R00734, EC 2.6.1.1, 2.6.1.9). Catalysed by aspartate aminotransferase: I6J39_21285; histidinol-phosphate aminotransferase: I6J39_06460, I6J39_07360, hisC.
  Tyramine <=> Dopamine. Tyramine + Oxygen + NADH + H+ <=> Dopamine + NAD+ + H2O (R02383, EC 1.14.18.1). Catalysed by tyrosinase: I6J39_22265, I6J39_32740.
  Coniferyl alcohol <=> Guaiacyl lignin (R02596, EC 1.11.1.21). Catalysed by catalase-peroxidase: katG.
  4-Coumaryl alcohol <=> p-Hydroxyphenyl lignin (R04007, EC 1.11.1.21). Catalysed by catalase-peroxidase: katG.
  all-trans-Neurosporene <=> beta-Zeacarotene (R04801, EC 5.5.1.19). Catalysed by lycopene beta-cyclase: I6J39_04375.
  Isopentenyl diphosphate + Geranyl diphosphate <=> 2-cis,6-trans-Farnesyl diphosphate. Geranyl diphosphate + Isopentenyl diphosphate <=> 2-cis,6-trans-Farnesyl diphosphate + Diphosphate (R08528, EC 2.5.1.68). Catalysed by short-chain Z-isoprenyl diphosphate synthase: I6J39_23230, I6J39_25760.
  Dimethylallyl diphosphate <=> tRNA containing 6-isopentenyladenosine. Dimethylallyl diphosphate + tRNA adenine <=> Diphosphate + tRNA containing 6-isopentenyladenosine (R01122, EC 2.5.1.75). Catalysed by tRNA dimethylallyltransferase: miaA (I6J39_27240).
  Dimethylallyl diphosphate <=> 1-Hydroxy-2-methyl-2-butenyl 4-diphosphate. Dimethylallyl diphosphate + 2 Oxidized ferredoxin + H2O <=> 1-Hydroxy-2-methyl-2-butenyl 4-diphosphate + 2 Reduced ferredoxin + 2 H+ (R08210, EC 1.17.7.4). Catalysed by 4-hydroxy-3-methylbut-2-en-1-yl diphosphate reductase: I6J39_23390.
  Chorismate <=> 3-[(1-Carboxyvinyl)oxy]benzoate. Chorismate <=> 3-[(1-Carboxyvinyl)oxy]benzoate + H2O (R10666, EC 4.2.1.151). Catalysed by chorismate dehydratase: I6J39_20715.
  3-[(1-Carboxyvinyl)oxy]benzoate <=> 6-Amino-6-deoxyfutalosine. S-Adenosyl-L-methionine + 3-[(1-Carboxyvinyl)oxy]benzoate + H2O <=> 6-Amino-6-deoxyfutalosine + L-Methionine + HCO3- (R10667, EC 2.5.1.120). Catalysed by aminodeoxyfutalosine synthase: mqnE (I6J39_14105).
  Dehypoxanthine futalosine <=> Cyclic dehypoxanthine futalosine. Dehypoxanthine futalosine + S-Adenosyl-L-methionine <=> Cyclic dehypoxanthine futalosine + 5'-Deoxyadenosine + L-Methionine (R08588, EC 1.21.98.1). Catalysed by cyclic dehypoxanthinyl futalosine synthase: mqnC (I6J39_20725).
  Cyclic dehypoxanthine futalosine <=> 1,4-Dihydroxy-6-naphthoate. Cyclic dehypoxanthine futalosine <=> 1,4-Dihydroxy-6-naphthoate + Glycerone (R08589, EC 4.1.99.29). Catalysed by 5,8-dihydroxy-2-naphthoate synthase: I6J39_14500.
  Menaquinone <=> Menaquinol. Menaquinone + H+ + NADH <=> Menaquinol + NAD+ (R02964, EC 1.6.5.2). Catalysed by NAD(P)H dehydrogenase (quinone): wrbA (I6J39_19485); NAD(P)H dehydrogenase (quinone): I6J39_21110, I6J39_24430.
  6-Amino-6-deoxyfutalosine <=> Futalosine. 6-Amino-6-deoxyfutalosine + H2O <=> Futalosine + Ammonia (R10695, EC 3.5.4.40). Catalysed by aminodeoxyfutalosine deaminase: I6J39_26645.
  Futalosine <=> Dehypoxanthine futalosine. Futalosine + H2O <=> Dehypoxanthine futalosine + Hypoxanthine (R08587, EC 3.2.2.26). Catalysed by futalosine hydrolase: I6J39_14495.
  (2S,3S)-2,3-Dihydro-2,3-dihydroxybenzoate <=> 2,3-Dihydroxybenzoate. (2S,3S)-2,3-Dihydro-2,3-dihydroxybenzoate + NAD+ <=> 2,3-Dihydroxybenzoate + NADH + H+ (R01505, EC 1.3.1.28). Catalysed by 2,3-dihydro-2,3-dihydroxybenzoate dehydrogenase: I6J39_01050.
  2,3-Dihydroxybenzoate <=> Enterochelin. 6 ATP + 3 2,3-Dihydroxybenzoate + 3 L-Serine <=> Enterochelin + 6 AMP + 6 Diphosphate (R07644, EC 6.3.2.14). Catalysed by enterobactin synthetase component D / holo-[acyl-carrier protein] synthase: I6J39_32480; 2,3-dihydroxybenzoate---[aryl-carrier protein] ligase: I6J39_01060.
  Phylloquinol <=> Phylloquinone. Phylloquinone + NADH + H+ <=> Phylloquinol + NAD+ (R03816, EC 1.6.5.2). Catalysed by NAD(P)H dehydrogenase (quinone): wrbA; NAD(P)H dehydrogenase (quinone): I6J39_21110, I6J39_24430.
  L-Valine <=> 3-Methyl-2-oxobutanoic acid. L-Valine + Pyruvate <=> 3-Methyl-2-oxobutanoic acid + L-Alanine (R01215, EC 2.6.1.66). Catalysed by alanine-synthesizing transaminase: I6J39_06890, I6J39_23005.
  L-Valine <=> 3-Methyl-2-oxobutanoic acid. L-Valine + H2O + NAD+ <=> 3-Methyl-2-oxobutanoic acid + Ammonia + NADH + H+ (R01434, EC 1.4.1.23). Catalysed by valine dehydrogenase (NAD+): I6J39_18270.
  2-Oxoglutarate <=> Succinyl-CoA. 2 Reduced ferredoxin + Succinyl-CoA + CO2 + 2 H+ <=> 2 Oxidized ferredoxin + 2-Oxoglutarate + CoA (R01197, EC 1.2.7.11, 1.2.7.3). Catalysed by 2-oxoglutarate/2-oxoacid ferredoxin oxidoreductase subunit alpha: I6J39_21125; 2-oxoglutarate/2-oxoacid ferredoxin oxidoreductase subunit beta: I6J39_21120.
  2-Oxoglutarate <=> Succinyl-CoA. 2-Oxoglutarate + CoA + NAD+ <=> Succinyl-CoA + CO2 + NADH + H+ (R08549, EC 1.2.1.105). Catalysed by dihydrolipoyl dehydrogenase: lpdA; multifunctional 2-oxoglutarate metabolism enzyme: I6J39_24610.
  L-Glutamate <=> 2-Oxoglutarate. 2 L-Glutamate + NADP+ <=> L-Glutamine + 2-Oxoglutarate + NADPH + H+ (R00114, EC 1.4.1.13). Catalysed by glutamate synthase (NADPH) large chain: gltB (I6J39_07215); glutamate synthase (NADPH) small chain: I6J39_07210.
  L-Glutamate <=> L-Glutamyl 5-phosphate. ATP + L-Glutamate <=> ADP + L-Glutamyl 5-phosphate (R00239, EC 2.7.2.11). Catalysed by glutamate 5-kinase: I6J39_10190.
  L-Glutamate <=> N-Acetyl-L-glutamate. Acetyl-CoA + L-Glutamate <=> CoA + N-Acetyl-L-glutamate (R00259, EC 2.3.1.1). Catalysed by amino-acid N-acetyltransferase: I6J39_19685; glutamate N-acetyltransferase / amino-acid N-acetyltransferase: argJ (I6J39_05010); N-acetylglutamate synthase: I6J39_23785.
  N-Acetyl-L-glutamate <=> N-Acetyl-L-glutamate 5-phosphate. ATP + N-Acetyl-L-glutamate <=> ADP + N-Acetyl-L-glutamate 5-phosphate (R02649, EC 2.7.2.8). Catalysed by acetylglutamate kinase: argB (I6J39_05005).
  L-Glutamate + L-Aspartate 4-semialdehyde <=> 2-Oxoglutarate + L-2,4-Diaminobutanoate (R06977, EC 2.6.1.76). Catalysed by diaminobutyrate-2-oxoglutarate transaminase: ectB (I6J39_06485), I6J39_27275.
  Links L-2,4-Diaminobutanoate and 1,3-Diaminopropane. L-2,4-Diaminobutanoate <=> 1,3-Diaminopropane + CO2 (R07650, EC 4.1.1.86). Catalysed by L-2,4-diaminobutyrate decarboxylase: I6J39_07065, I6J39_11245, I6J39_29945.
  Uroporphyrinogen I <=> Coproporphyrinogen I. Uroporphyrinogen I <=> Coproporphyrinogen I + 4 CO2 (R04972, EC 4.1.1.37). Catalysed by uroporphyrinogen decarboxylase: hemE.
  Coproporphyrinogen III <=> Coproporphyrin III. Coproporphyrinogen III + 3 Oxygen <=> Coproporphyrin III + 3 Hydrogen peroxide (R04178, EC 1.3.3.15). Catalysed by protoporphyrinogen/coproporphyrinogen III oxidase: hemG.
  Protoporphyrin <=> Magnesium protoporphyrin. ATP + Protoporphyrin + Magnesium cation + H2O <=> ADP + Orthophosphate + Magnesium protoporphyrin + 2 H+ (R03877, EC 6.6.1.1). Catalysed by magnesium chelatase subunit D: I6J39_06440.
  Heme <=> Heme O. Heme + H2O + trans,trans-Farnesyl diphosphate <=> Heme O + Diphosphate (R07411, EC 2.5.1.141). Catalysed by heme o synthase: I6J39_06690.
  Heme O <=> Heme A. Heme O + H2O + 2 Acceptor <=> Heme A + 2 Reduced acceptor (R07412, EC 1.17.99.9). Catalysed by heme a synthase: I6J39_06680.
  Heme <=> Biliverdin. Heme + 6 Reduced ferredoxin + 3 Oxygen + 6 H+ <=> Biliverdin + Fe2+ + CO + 6 Oxidized ferredoxin + 3 H2O (R11579, EC 1.14.15.20). Catalysed by heme oxygenase (biliverdin-producing, ferredoxin): I6J39_08390.
  3-Phospho-D-glycerate <=> 3-Phospho-D-glyceroyl phosphate. ATP + 3-Phospho-D-glycerate <=> ADP + 3-Phospho-D-glyceroyl phosphate (R01512, EC 2.7.2.3). Catalysed by phosphoglycerate kinase: I6J39_06760.
  3-Phospho-D-glycerate <=> 3-Phosphonooxypyruvate. 3-Phospho-D-glycerate + NAD+ <=> 3-Phosphonooxypyruvate + NADH + H+ (R01513, EC 1.1.1.95). Catalysed by D-3-phosphoglycerate dehydrogenase / 2-oxoglutarate reductase: I6J39_25740, I6J39_33770.
  L-Serine <=> Pyruvate. L-Serine <=> Pyruvate + Ammonia (R00220, EC 4.3.1.17, 4.3.1.19). Catalysed by L-serine dehydratase: I6J39_25510; threonine dehydratase: I6J39_22800.
  L-Serine <=> O-Phospho-L-serine. O-Phospho-L-serine + H2O <=> L-Serine + Orthophosphate (R00582, EC 3.1.3.3). Catalysed by phosphoserine phosphatase: serB (I6J39_06215).
  O-Phospho-L-serine <=> 3-Phosphonooxypyruvate. O-Phospho-L-serine + 2-Oxoglutarate <=> 3-Phosphonooxypyruvate + L-Glutamate (R04173, EC 2.6.1.52). Catalysed by phosphoserine aminotransferase: serC (I6J39_20180).
  L-Serine <=> L-Cysteine. L-Serine + Hydrogen sulfide <=> L-Cysteine + H2O (R00891, EC 4.2.1.22). Catalysed by cystathionine beta-synthase: I6J39_12830.
  L-Serine <=> L-Cystathionine. L-Serine + L-Homocysteine <=> L-Cystathionine + H2O (R01290, EC 4.2.1.22). Catalysed by cystathionine beta-synthase: I6J39_12830.
  L-Cystathionine <=> L-Cysteine. L-Cystathionine + H2O <=> L-Cysteine + Ammonia + 2-Oxobutanoate (R01001, EC 4.4.1.1). Catalysed by cystathionine gamma-lyase: I6J39_17330, I6J39_29825.
  L-Cystathionine <=> L-Homocysteine. L-Cystathionine + H2O <=> L-Homocysteine + Ammonia + Pyruvate (R01286, EC 4.4.1.13). Catalysed by cysteine-S-conjugate beta-lyase: I6J39_15655.
  L-Homocysteine <=> L-Methionine. 5-Methyltetrahydrofolate + L-Homocysteine <=> Tetrahydrofolate + L-Methionine (R00946, EC 2.1.1.13). Catalysed by 5-methyltetrahydrofolate--homocysteine methyltransferase: metH (I6J39_05405).
  2-(2'-Methylthio)ethylmalic acid <=> 3-(2'-Methylthio)ethylmalic acid (R08620, EC 4.2.1.170). Catalysed by 3-isopropylmalate/(R)-2-methylmalate dehydratase large subunit: leuC.
  2-Oxo-5-methylthiopentanoic acid <=> Homomethionine. 2-Oxo-5-methylthiopentanoic acid + L-Amino acid <=> Homomethionine + 2-Oxo acid (R08622, EC 2.6.1.-). Catalysed by branched-chain amino acid aminotransferase: I6J39_04830, I6J39_25805.
  L-Homocysteine <=> L-Methionine. 5-Methyltetrahydropteroyltri-L-glutamate + L-Homocysteine <=> Tetrahydropteroyltri-L-glutamate + L-Methionine (R04405, EC 2.1.1.14). Catalysed by 5-methyltetrahydropteroyltriglutamate--homocysteine methyltransferase: metE (I6J39_29940).
  L-Homocysteine <=> L-Methionine. S-Methyl-L-methionine + L-Homocysteine <=> 2 L-Methionine (R11063, EC 2.1.1.10). Catalysed by homocysteine S-methyltransferase: mmuM (I6J39_27915).
  D-Glycerate <=> 2-Phospho-D-glycerate. D-Glycerate + ATP <=> 2-Phospho-D-glycerate + ADP (R08572, EC 2.7.1.165). Catalysed by glycerate 2-kinase: I6J39_09120, I6J39_30135.
  2-Phospho-D-glycerate <=> Phosphoenolpyruvate. 2-Phospho-D-glycerate <=> Phosphoenolpyruvate + H2O (R00658, EC 4.2.1.11). Catalysed by enolase 1/2/3: eno (I6J39_01150), eno (I6J39_12900).
  2-Phospho-D-glycerate <=> 3-Phospho-D-glycerate (R01518, EC 5.4.2.11). Catalysed by 2,3-bisphosphoglycerate-dependent phosphoglycerate mutase: I6J39_19075; 2,3-bisphosphoglycerate-dependent phosphoglycerate mutase: I6J39_25850.
  Ammonia <=> L-Glutamine. L-Glutamine + H2O <=> L-Glutamate + Ammonia (R00256, EC 3.5.1.2, 6.3.5.5). Catalysed by glutaminase: glsA (I6J39_00890), I6J39_09605; carbamoyl-phosphate synthase large subunit: carB; carbamoyl-phosphate synthase small subunit: carA; phosphoribosylformylglycinamidine synthase subunit PurQ / glutaminase: purQ (I6J39_18220).
  L-Proline <=> (S)-1-Pyrroline-5-carboxylate. L-Proline + NAD+ <=> (S)-1-Pyrroline-5-carboxylate + NADH + H+ (R01248, EC 1.5.1.2). Catalysed by pyrroline-5-carboxylate reductase: proC (I6J39_19815).
  L-Proline <=> (S)-1-Pyrroline-5-carboxylate. L-Proline + NADP+ <=> (S)-1-Pyrroline-5-carboxylate + NADPH + H+ (R01251, EC 1.5.1.2). Catalysed by pyrroline-5-carboxylate reductase: proC.
  L-Proline <=> (S)-1-Pyrroline-5-carboxylate. L-Proline + Quinone <=> (S)-1-Pyrroline-5-carboxylate + Hydroquinone (R01253, EC 1.5.5.2). Catalysed by proline dehydrogenase: I6J39_25775.
  ATP + Glycerol <=> ADP + sn-Glycerol 3-phosphate (R00847, EC 2.7.1.30). Catalysed by glycerol kinase: glpK (I6J39_02710), glpK (I6J39_05420).
  Links sn-Glycerol 3-phosphate and Glycerol. sn-Glycerol 3-phosphate + H2O <=> Glycerol + Orthophosphate (R00841, EC 3.1.3.21). Catalysed by glycerol-1-phosphatase: I6J39_06115.
  Links D-Glyceraldehyde and D-Glycerate. D-Glyceraldehyde + NAD+ + H2O <=> D-Glycerate + NADH + H+ (R01752, EC 1.2.1.3). Catalysed by aldehyde dehydrogenase (NAD+): I6J39_04430, I6J39_05670, I6J39_08725, I6J39_19450, I6J39_22580.
  CDP-diacylglycerol <=> Phosphatidylserine. CDP-diacylglycerol + L-Serine <=> CMP + Phosphatidylserine (R01800, EC 2.7.8.8). Catalysed by CDP-diacylglycerol---serine O-phosphatidyltransferase: pssA (I6J39_30165).
  Phosphatidylserine <=> Phosphatidylethanolamine. Phosphatidylserine <=> Phosphatidylethanolamine + CO2 (R02055, EC 4.1.1.65). Catalysed by phosphatidylserine decarboxylase: I6J39_30170.
